Methane metabolism in Bifidobacterium eulemuris
Subsystem of 1765219.0 (lanl/friendlyNets), a genome-scale metabolic model of Bifidobacterium eulemuris. It holds 5 reactions and 3 genes.
The model file names no subsystems; reactions are grouped by the subsystem or pathway that their identifiers have in BiGG, VMH, KEGG or MetaCyc, so a group may be only a fragment of its pathway.

1. D-Fructose-1,6-bisphosphate 1-phosphohydrolase (rxn00549_c0), EC 3.1.3.11
   D-fructose-1,6-bisphosphate + H2O => D-fructose-6-phosphate + Phosphate  (cytosol)
   Genes: QOL32393.1

2. D-arabino-hex-3-ulose-6-phosphate isomerase (rxn03644_c0), EC 5.3.1.27
   D-arabino-6-Phospho-hex-3-ulose <=> D-fructose-6-phosphate  (cytosol)
   Genes: QOL31817.1

3. D-fructose-1,6-bisphosphate D-glyceraldehyde-3-phosphate-lyase (glycerone-phosphate-forming) (rxn00786_c0), EC 4.1.2.13
   D-fructose-1,6-bisphosphate <=> Glycerone-phosphate + Glyceraldehyde3-phosphate  (cytosol)
   Genes: QOL32213.1

4. methanol:NAD+ oxidoreductase (rxn00430_c0), EC 1.1.1.244
   Methanol + NAD => NADH + Formaldehyde + H+  (cytosol)

5. S-(hydroxymethyl)glutathione synthase (rxn04791_c0), EC 4.4.1.22
   GSH + Formaldehyde <=> S-(Hydroxymethyl)glutathione  (cytosol)

Genes: QOL32393.1, QOL32213.1, QOL31817.1